iYL1228 strain model KP12779: Starch and Sucrose Metabolism
Organism: Klebsiella pneumoniae strain KP12779
5 reactions and 9 genes.

reaction | equation | compartment | EC | gene rule | PMID
BGLK: Beta-glucoside kinase | ATP C10H12N5O13P3 + Cellobiose + H2O → ADP C10H12N5O10P2 + D-Glucose 6-phosphate + D-Glucose + H+ | cytosol | - | KPN_02823 | -
FFSD1r: Beta-fructofuranosidase | H2O + Alpha,alpha'-Trehalose 6-phosphate ⇌ D-Fructose + D-Glucose 6-phosphate | cytosol | - | KPN_04085 | -
SUCRtex: Sucrose transport transport via diffusion (extracellular to periplasm) | Sucrose C12H22O11 [extracellular space] ⇌ Sucrose C12H22O11 [periplasm] | several | - | KPN_00515 | -
SUCptspp: Sucrose transport via PEP:Pyr  (periplasm) | Phosphoenolpyruvate [cytosol] + Sucrose C12H22O11 [periplasm] → Pyruvate [cytosol] + Sucrose 6-phosphate [cytosol] | several | - | KPN_00514 | -
TREptspp: Trehalose transport via PEP:Pyr PTS (periplasm) | Phosphoenolpyruvate [cytosol] + Trehalose [periplasm] → Pyruvate [cytosol] + Alpha,alpha'-Trehalose 6-phosphate [cytosol] | several | 2.7.1.69 | (crr [KPN_02764] and treB [KPN_04652] and ptsI [KPN_02763] and ptsH [KPN_02762]) or KPN_04086 | -

Genes: KPN_02823, KPN_04085, KPN_00515, KPN_00514, crr, treB, ptsI, ptsH, KPN_04086